One subsystem of gapseq_com (YunliEricHsieh/IMIC), a genome-scale metabolic model of an organism or community that the file does not name: 4 reactions and 6 genes.
The model file names no subsystems; reactions are grouped by the subsystem or pathway that their identifiers have in BiGG, VMH, KEGG or MetaCyc, so a group may be only a fragment of its pathway.

1. 7,8-Diaminononanoate:carbon-dioxide cyclo-ligase
   7-8-Diaminononanoate-c0 + CO2-c0 + ATP-c0 -> 3 H+-c0 + Dethiobiotin-c0 + ADP-c0 + Phosphate-c0  (c 8)
   Genes: HLX50_20975

2. 2.8.1.6-RXN
   Dethiobiotin-c0 + 2 S-Adenosyl-L-methionine-c0 + S-c0 + 2 Reducedferredoxin-c0 -> 2 5'-Deoxyadenosine-c0 + 2 Oxidizedferredoxin-c0 + BIOT-c0 + 2 L-Methionine-c0  (c 8)
   Genes: HLX50_21925

3. S-Adenosyl-L-methionine:8-amino-7-oxononanoate aminotransferase
   S-Adenosyl-L-methionine-c0 + 8-Amino-7-oxononanoate-c0 -> 7-8-Diaminononanoate-c0 + S-Adenosyl-4-methylthio-2-oxobutanoate-c0  (c 8)
   Genes: HLX50_06755 or HLX50_10805

4. S-Adenosyl-L-methionine:8-amino-7-oxononanoate aminotransferase
   7-8-Diaminononanoate-c0 + S-Adenosyl-4-methylthio-2-oxobutanoate-c0 -> S-Adenosyl-L-methionine-c0 + 8-Amino-7-oxononanoate-c0  (c 8)
   Genes: HLX50_04175 and HLX50_04180

Subsystem: biotin biosynthesis from 8-amino-7-oxononanoate I